Path2Models BMID000000141733: Aminoacyl-tRNA biosynthesis
Organism: Chlamydia muridarum (strain MoPn / Nigg)
25 reactions and 44 genes.
The model assigns no subsystems; reactions are grouped by the KEGG pathway of their KEGG reaction, so a group may be only a fragment of its pathway. Arrows are two-way because the pipeline did not curate directions.

reaction | equation | compartment | EC | gene rule | PMID
MNXR55425_i: 10-Formyltetrahydrofolate:L-methionyl-tRNA N-formyltransferase | (6S)-5,6,7,8-tetrahydrofolate + N-formylmethionyl-tRNA(fMet) <=> 10-formyltetrahydrofolate(2-) + Met-tRNA(Met) | intracellular | 2.1.2.9 | fmt | -
MNXR48613_i: L-Methionine:tRNAMet ligase (AMP-forming) | H(+) + diphosphate(3-) + AMP + Met-tRNA(Met) <=> ATP + L-methionine zwitterion + tRNA(Met) | intracellular | 6.1.1.10 | metG or MetaCyc_GHYU_315_MONOMER | -
MNXR55176_i: L-Cysteine:tRNA(Cys) ligase (AMP-forming) | H(+) + ATP + L-cysteine zwitterion + tRNA(Cys) <=> diphosphate(3-) + AMP + L-cysteinyl-tRNA(Cys) | intracellular | 6.1.1.16 | cysS or MetaCyc_GHYU_174_MONOMER | -
MNXR48752_i: L-glutamate:tRNA(Glu) ligase (AMP-forming) | ATP + L-glutamate + tRNA(Glu) <=> diphosphate(3-) + AMP + L-glutamyl-tRNA(Glu) | intracellular | 6.1.1.17, 6.1.1.24 | gltX or MetaCyc_GHYU_755_MONOMER | -
MNXR59559_i: Glu-tRNA(Gln):L-glutamine amido-ligase(ADP-forming) | H2O + ATP + L-glutamine zwitterion + L-glutamyl-tRNA(Glu) <=> 2 H(+) + ADP + L-glutamate + Gln-tRNA(Gln) + phosphate | intracellular | 6.3.5.7 | gatC or gatA or gatB or MetaCyc_GHYU_284_MONOMER or MetaCyc_GHYU_285_MONOMER or MetaCyc_GHYU_286_MONOMER | -
MNXR35885_i: L-Glutamine:tRNA(Gln) ligase (AMP-forming) | H(+) + diphosphate(3-) + AMP + Gln-tRNA(Gln) <=> ATP + L-glutamine zwitterion + tRNA(Gln) | intracellular | 6.1.1.18 | - | -
MNXR36000_i: Asp-tRNA(Asn):L-glutamine amido-ligase (ADP-forming) | H2O + ATP + L-glutamine zwitterion + L-aspartyl-tRNA(Asn) <=> 2 H(+) + ADP + L-glutamate + Asn-tRNA(Asn) + phosphate | intracellular | 6.3.5.6 | gatC or gatA or gatB | -
MNXR48605_i: L-Asparagine:tRNA(Asn) ligase (AMP-forming) | H(+) + diphosphate(3-) + AMP + Asn-tRNA(Asn) <=> L-asparagine zwitterion + ATP + tRNA(Asn) | intracellular | 6.1.1.22 | - | -
MNXR59509_i: L-Glutamate:tRNA(Gln) ligase (AMP-forming) | H(+) + ATP + tRNA(Gln) + L-glutamate <=> diphosphate(3-) + AMP + L-glutamyl-tRNA(Glu) | intracellular | 6.1.1.24 | - | -
MNXR48610_i: L-Isoleucine:tRNA(Ile) ligase (AMP-forming) | H(+) + diphosphate(3-) + AMP + L-isoleucyl-tRNA(Ile) <=> L-isoleucine zwitterion + ATP + tRNA(Ile) | intracellular | 6.1.1.5 | ileS or MetaCyc_GHYU_302_MONOMER | -
MNXR48609_i: L-Histidine:tRNA(His) ligase (AMP-forming) | H(+) + diphosphate(3-) + AMP + L-histidyl-tRNA(His) <=> L-histidine zwitterion + ATP + tRNA(His) | intracellular | 6.1.1.21 | hisS or MetaCyc_GHYU_860_MONOMER | -
MNXR48614_i: L-Phenylalanine:tRNA(Ala) ligase (AMP-forming) | H(+) + diphosphate(3-) + AMP + L-phenylalanyl-tRNA(Phe) <=> ATP + tRNA(Phe) + L-phenylalanine | intracellular | 6.1.1.20 | pheS or pheT or MetaCyc_GHYU_236_MONOMER or MetaCyc_GHYU_787_MONOMER | -
MNXR48603_i: L-Arginine:tRNA(Arg) ligase (AMP-forming) | 2 H(+) + diphosphate(3-) + AMP + Arg-tRNA(Arg) <=> ATP + L-argininium(1+) + tRNA(Arg) | intracellular | 6.1.1.19 | argS or MetaCyc_GHYU_764_MONOMER | -
MNXR48608_i: glycine:tRNA(Gly) ligase (AMP-forming) | H(+) + diphosphate(3-) + AMP + glycyl-tRNA(Gly) <=> glycine + ATP + tRNA(Gly) | intracellular | 6.1.1.14 | TC_RS00915 | -
MNXR55086_i: L-Aspartate:tRNA(Asp) ligase (AMP-forming) | ATP + L-aspartate(1-) + tRNA(Asp) <=> diphosphate(3-) + AMP + L-aspartyl-tRNA(Asn) | intracellular | 6.1.1.12, 6.1.1.23 | aspS or MetaCyc_GHYU_859_MONOMER | -
MNXR48615_i: L-Serine:tRNA(Ser) ligase (AMP-forming) | H(+) + diphosphate(3-) + AMP + L-seryl-tRNA(Ser) <=> ATP + L-serine + tRNA(Ser) | intracellular | 6.1.1.11 | serS or MetaCyc_GHYU_109_MONOMER | -
MNXR60695_i: L-serine:tRNASec ligase (AMP-forming) | H(+) + ATP + L-serine + tRNA(Sec) <=> diphosphate(3-) + AMP + L-seryl-tRNA(Sec) | intracellular | 6.1.1.11 | serS or MetaCyc_GHYU_109_MONOMER | -
MNXR50045_i: L-Valine:tRNAVal ligase (AMP-forming) | H(+) + diphosphate(3-) + AMP + L-valyl-tRNA(Val) <=> L-valine zwitterion + ATP + tRNA(Val) | intracellular | 6.1.1.9 | TC_RS02915 or MetaCyc_GHYU_596_MONOMER | -
MNXR39686_i: L-Alanine:tRNA(Ala) ligase (AMP-forming) | H(+) + diphosphate(3-) + AMP + Ala-tRNA(Ala) <=> ATP + L-alanine zwitterion + tRNA(Ala) | intracellular | 6.1.1.7 | alaS or MetaCyc_GHYU_135_MONOMER | -
MNXR55679_i: L-Lysine:tRNALys ligase (AMP-forming) | H(+) + ATP + L-lysinium(1+) + MNXM95609 <=> diphosphate(3-) + AMP + L-lysyl-tRNA(Lys) | intracellular | 6.1.1.6 | lysS or MetaCyc_GHYU_173_MONOMER | -
MNXR48611_i: L-Leucine:tRNA(Leu) ligase (AMP-forming) | H(+) + diphosphate(3-) + AMP + Leu-tRNA(Leu) <=> L-leucine zwitterion + ATP + tRNA(Leu) | intracellular | 6.1.1.4 | leuS or MetaCyc_GHYU_500_MONOMER | -
MNXR48616_i: L-Threonine:tRNA(Thr) ligase (AMP-forming) | H(+) + diphosphate(3-) + AMP + L-threonyl-tRNA(Thr) <=> L-threonine zwitterion + ATP + tRNA(Thr) | intracellular | 6.1.1.3 | thrS or MetaCyc_GHYU_900_MONOMER | -
MNXR48617_i: L-Tryptophan -tRNA(Trp) ligase (AMP-forming) | H(+) + diphosphate(3-) + AMP + L-tryptophyl-tRNA(Trp) <=> ATP + tRNA(Trp) + L-tryptophan zwitterion | intracellular | 6.1.1.2 | trpS or MetaCyc_GHYU_904_MONOMER | -
MNXR39679_i: L-Tyrosine:tRNA(Tyr) ligase (AMP-forming) | H(+) + diphosphate(3-) + AMP + L-tyrosyl-tRNA(Tyr) <=> ATP + L-tyrosine zwitterion + tRNA(Tyr) | intracellular | 6.1.1.1 | tyrS or MetaCyc_GHYU_348_MONOMER | -
MNXR39691_i: L-proline:tRNA(Pro) ligase (AMP-forming) | H(+) + diphosphate(3-) + AMP + L-prolyl-tRNA(Pro) <=> L-proline + ATP + tRNA(Pro) | intracellular | 6.1.1.15 | TC_RS03415 or MetaCyc_GHYU_695_MONOMER | -

Genes: fmt, gltX, MetaCyc_GHYU_755_MONOMER, ileS, MetaCyc_GHYU_302_MONOMER, hisS, MetaCyc_GHYU_860_MONOMER, pheS, pheT, MetaCyc_GHYU_236_MONOMER, MetaCyc_GHYU_787_MONOMER, argS, MetaCyc_GHYU_764_MONOMER, cysS, MetaCyc_GHYU_174_MONOMER, TC_RS00915, aspS, MetaCyc_GHYU_859_MONOMER, serS, MetaCyc_GHYU_109_MONOMER, metG, MetaCyc_GHYU_315_MONOMER, TC_RS02915, MetaCyc_GHYU_596_MONOMER, alaS, MetaCyc_GHYU_135_MONOMER, lysS, MetaCyc_GHYU_173_MONOMER, leuS, MetaCyc_GHYU_500_MONOMER, thrS, MetaCyc_GHYU_900_MONOMER, trpS, MetaCyc_GHYU_904_MONOMER, tyrS, MetaCyc_GHYU_348_MONOMER, TC_RS03415, MetaCyc_GHYU_695_MONOMER, gatC, gatA, gatB, MetaCyc_GHYU_284_MONOMER, MetaCyc_GHYU_285_MONOMER, MetaCyc_GHYU_286_MONOMER